One subsystem of Gut microbiome atlas model msp_1570, a genome-scale metabolic model of Porphyromonas asaccharolytica (metagenomic species pangenome msp_1570): 5 reactions.
The model file names no subsystems; reactions are grouped by the subsystem or pathway that their identifiers have in BiGG, VMH, KEGG or MetaCyc, so a group may be only a fragment of its pathway.

1. (S)-malate:NAD+ oxidoreductase, EC 1.1.1.37
   NAD + L-Malate <=> NADH + Oxaloacetate + H+  (cytosol)

2. Pyruvate:carbon-dioxide ligase (ADP-forming), EC 6.4.1.1
   ATP + Pyruvate + H2CO3 <=> ADP + Phosphate + Oxaloacetate + H+  (cytosol)

3. (S)-Malate hydro-lyase, EC 4.2.1.2
   L-Malate <=> H2O + Fumarate  (cytosol)

4. Succinate:ubiquinone oxidoreductase, EC 1.3.5.1
   Succinate + Q <=> Fumarate + QH2  (cytosol)

5. 2-oxoglutarate:ferredoxin oxidoreductase (decarboxylating), EC 1.2.7.3
   CoA + 2-Oxoglutarate + 2 Oxidizedferredoxin => CO2 + 2 H+ + Succinyl-CoA + 2 Reducedferredoxin  (cytosol)

Subsystem: Citrate cycle (TCA cycle)